One subsystem of Path2Models BMID000000141601, a genome-scale metabolic model of Fluviicola taffensis (strain DSM 16823 / RW262 / RW262): 9 reactions and 15 genes.
The model assigns no subsystems; reactions are grouped by the KEGG pathway of their KEGG reaction, so a group may be only a fragment of its pathway. Arrows are two-way because the pipeline did not curate directions.

1. Acetyl-CoA:acetyl-CoA C-acetyltransferase, EC 2.3.1.16, 2.3.1.9
   CoA + acetoacetyl-CoA(4-) ⇌ 2 acetyl-CoA(4-)  (intracellular)
   Genes: Fluta_3439

2. Succinyl-CoA:acetyl-CoA C-acyltransferase, EC 2.3.1.-, 2.3.1.16, 2.3.1.174
   CoA + 3-oxoadipyl-CoA(5-) ⇌ acetyl-CoA(4-) + succinyl-CoA(5-)  (intracellular)
   Genes: Fluta_2447

3. acetaldehyde:NAD+ oxidoreductase (CoA-acetylating), EC 1.2.1.10
   H(+) + NADH(2-) + acetyl-CoA(4-) ⇌ CoA + acetaldehyde + NAD(+)  (intracellular)
   Genes: MetaCyc_GHMH_1218_MONOMER or MetaCyc_GHMH_1954_MONOMER or MetaCyc_GHMH_3132_MONOMER

4. 2-Hydroxymuconate semialdehyde:NAD+ 6-oxidoreductase, EC 1.2.1.-, 1.2.1.32, 1.2.1.85
   2-Hydroxymuconate semialdehyde + H2O + NAD(+) ⇌ H(+) + NADH(2-) + (3E)-2-oxohex-3-enedioate  (intracellular)
   Genes: Fluta_1400 or MetaCyc_GHMH_1424_MONOMER

5. 4-Oxalocrotonate carboxy-lyase, EC 4.1.1.77
   H(+) + (3E)-2-oxohex-3-enedioate ⇌ CO(2) + 2-Hydroxy-2,4-pentadienoate  (intracellular)

6. Glutaconyl-1-CoA carboxy-lyase, EC 1.3.8.6, 4.1.1.70
   H(+) + trans-glutaconyl-CoA ⇌ CO(2) + crotonoyl-CoA(4-)  (intracellular)
   Genes: MetaCyc_GHMH_491_MONOMER or MetaCyc_GHMH_1368_MONOMER

7. (S)-3-Hydroxybutanoyl-CoA hydro-lyase, EC 4.2.1.-, 4.2.1.116, 4.2.1.17, 4.2.1.55
   H2O + crotonoyl-CoA(4-) ⇌ (S)-3-hydroxybutanoyl-CoA(4-)  (intracellular)
   Genes: Fluta_1578 or MetaCyc_GHMH_2503_MONOMER

8. (S)-3-Hydroxybutanoyl-CoA:NADP+ oxidoreductase, EC 1.1.1.157, 1.1.1.35
   H(+) + acetoacetyl-CoA(4-) + NADPH ⇌ (S)-3-hydroxybutanoyl-CoA(4-) + NADP(+)  (intracellular)
   Genes: Fluta_2490 or Fluta_2801 or Fluta_2448

9. 4-Hydroxybenzoyl-CoA hydrolase, EC 3.1.2.23
   H2O + 4-hydroxybenzoyl-CoA(4-) ⇌ H(+) + CoA + 4-hydroxybenzoate  (intracellular)
   Genes: MetaCyc_GHMH_4132_MONOMER

Subsystem: Benzoate degradation